A KEGG organism pathway
Organism: Lactiplantibacillus plantarum ST-III (Prokaryotes > Bacteria > Bacilli > Lactiplantibacillus)
The steps and any description are KEGG's general ones. This genome's genes are matched to them by orthology.

## Reaction sequence 1
Step 1: L-Serine => O-Acetyl-L-serine. L-Serine + Acetyl-CoA <=> O-Acetyl-L-serine + CoA (R00586, EC 2.3.1.30). Catalysed by serine O-acetyltransferase: cysE (LPST_C0207).
Step 2: O-Acetyl-L-serine + Hydrogen sulfide => L-Cysteine. O-Acetyl-L-serine + Hydrogen sulfide <=> L-Cysteine + Acetate (R00897, EC 2.5.1.47). Catalysed by cysteine synthase: cysK (LPST_C0209).

## Further reactions
* Sulfate <=> Adenylyl sulfate. ATP + Sulfate <=> Diphosphate + Adenylyl sulfate (R00529, EC 2.7.7.4). Catalysed by sulfate adenylyltransferase: sat (LPST_C1106).
* Adenylyl sulfate => 3'-Phosphoadenylyl sulfate. ATP + Adenylyl sulfate <=> ADP + 3'-Phosphoadenylyl sulfate (R00509, EC 2.7.1.25). Catalysed by adenylylsulfate kinase: cysC (LPST_C1107).
* 3'-Phosphoadenylyl sulfate => Adenylyl sulfate. 3'-Phosphoadenylyl sulfate + H2O <=> Adenylyl sulfate + Orthophosphate (R00508, EC 3.1.3.7). Catalysed by bifunctional oligoribonuclease and PAP phosphatase NrnA: LPST_C1108, LPST_C1890.
* O-Succinyl-L-homoserine + Hydrogen sulfide => Succinate + L-Homocysteine. O-Succinyl-L-homoserine + Hydrogen sulfide <=> L-Homocysteine + Succinate (R01288, EC 2.5.1.48). Catalysed by cystathionine gamma-synthase: metB (LPST_C2165).
* L-Homoserine => O-Succinyl-L-homoserine. Succinyl-CoA + L-Homoserine <=> CoA + O-Succinyl-L-homoserine (R01777, EC 2.3.1.46). Catalysed by homoserine O-succinyltransferase/O-acetyltransferase: metA (LPST_C2091).

## Other genes on the map
* ssuA (LPST_C0430): Putative aliphatic sulfonates-binding protein ssuA [K15553]
* ssuC (LPST_C0431): Putative aliphatic sulfonates transport permease protein ssuC [K15554]
* ssuB (LPST_C0432): Aliphatic sulfonates import ATP-binding protein ssuB [K15555; EC 7.6.2.14]

Name of this pathway: Sulfur metabolism - Lactiplantibacillus plantarum ST-III
KEGG pathway lps00920
Class: Metabolism > Energy metabolism

## Modules complete in this genome
* Cysteine biosynthesis, serine => cysteine (M00021)
